One subsystem of 2016_06_23_gapped_meoh_producing (austinmprince/SystemsBio), a genome-scale metabolic model of an organism or community that the file does not name: 7 reactions and 4 genes.

1. Acetyl-CoA:D-glucosamine-1-phosphate N-acetyltransferase, EC 2.3.1.157, 2.3.1.4
   D-Glucosamine1-phosphate + Acetyl-CoA => H+ + N-Acetyl-D-glucosamine1-phosphate + CoA  (cytosol)
   Genes: MMP1076 and MMP1076

2. UTP:N-acetyl-alpha-D-glucosamine-1-phosphate uridylyltransferase, EC 2.7.7.23
   N-Acetyl-D-glucosamine1-phosphate + UTP <=> PPi + UDP-N-acetylglucosamine  (cytosol)
   Genes: MMP1076 and MMP1076

3. UDP-N-acetylglucosamine-N-acetylmuramyl-(pentapeptide)pyrophosphoryl-undecaprenol N-acetylglucosamine transferase, EC 2.4.1.227
   UDP-N-acetylglucosamine + Undecaprenyl-diphospho-N-acetylmuramoyl-L-alanyl-D-glutamyl-meso-2-6-diaminopimeloyl-D-alanyl-D-alanine => UDP + Undecaprenyl-diphospho-N-acetylmuramoyl--N-acetylglucosamine-L-ala-D-glu-meso-2-6-diaminopimeloyl-D-ala-D-ala  (cytosol)
   Genes: MMP0403

4. Undecaprenyl-diphospho-N-acetylmuramoyl-(N-acetylglucosamine)-, EC 6.3.1.2
   ATP + NH3 + Undecaprenyl-diphospho-N-acetylmuramoyl--N-acetylglucosamine-L-ala-D-glu-meso-2-6-diaminopimeloyl-D-ala-D-ala => H+ + Phosphate + ADP + Undecaprenyl-diphospho-N-acetylmuramoyl-(N-acetylglucosamine)-L-alanyl-D-glutaminyl-meso-2,6-diaminopimeloyl-D-alanyl-D-alanine  (cytosol)
   Genes: MMP1206

5. Undecaprenyl-diphospho-N-acetylmuramoyl-(N-acetylglucosamine)-, EC 6.3.1.2
   ATP + NH3 + Undecaprenyl-diphospho-N-acetylmuramoyl-(N-acetylglucosamine)-L-alanyl-gamma-D-glutamyl-L-lysyl-D-alanyl-D-alanine => H+ + Phosphate + ADP + Undecaprenyl-diphospho-N-acetylmuramoyl-(N-acetylglucosamine)-L-alanyl-D-isoglutaminyl-L-lysyl-D-alanyl-D-alanine  (cytosol)
   Genes: MMP1206

6. Undecaprenyl-diphospho-N-acetylmuramoyl-(N-acetylglucosamine)-, EC 6.3.1.2
   ATP + NH3 + Undecaprenyl-diphospho-N-acetylmuramoyl-(N-acetylglucosamine)-L-alanyl-D-glutamyl-L-lysyl-D-alanyl-D-alanine => H+ + Phosphate + ADP + Undecaprenyl-diphospho-N-acetylmuramoyl-(N-acetylglucosamine)-L-alanyl-D-glutaminyl-L-lysyl-D-alanyl-D-alanine  (cytosol)
   Genes: MMP1206

7. UDPMurAc(oyl-L-Ala-D-gamma-Glu-L-Lys-D-Ala-D-Ala):undecaprenyl-, EC 2.7.8.13
   Undecaprenylphosphate + UDP-N-acetylmuramoyl-L-alanyl-D-glutamyl-6-carboxy-L-lysyl-D-alanyl- D-alanine => UMP + Undecaprenyl-diphospho-N-acetylmuramoyl-L-alanyl-D-glutamyl-meso-2-6-diaminopimeloyl-D-alanyl-D-alanine  (cytosol)
   Genes: MMP1423

Subsystem: Peptidoglycan Biosynthesis